One subsystem of AGORA2 Helicobacter pylori GAM270ASi, a genome-scale metabolic model of Helicobacter pylori GAM270ASi, version 2.01: 4 reactions and 5 genes.
Reactions are grouped by the subsystem they have in other AGORA2 strains.

1. Retinol Dehydrogenase (All-Trans), EC 1.1.1.1, 1.1.1.105
   NAD+ + All-trans-Retinol ⇌ H+ + NADH + All-trans-Retinal  (cytoplasm)
   Genes: HMPREF1423_RS03705 or HMPREF1423_RS09890

2. Retinol Isomerase (11-Cis), EC 5.2.1.7
   All-trans-Retinol ⇌ 11-cis-retinol  (cytoplasm)
   Genes: WP_001959188.1

3. Long-Chain-Alcohol O-Fatty-Acyltransferase, EC 2.3.1.75, 2.3.1.76, 2.3.1.135
   Palmitoyl-CoA (n-C16:0CoA) + 11-cis-retinol ⇌ 11-Cis-Retinyl-Palmitate + CoA  (cytoplasm)
   Genes: HMPREF1423_RS07625 or WP_025452445.1

4. Acyl-CoA:retinol O-acyltransferase
   Acyl coenzyme A + All-trans-Retinol ⇌ Retinyl Ester + CoA + H+  (cytoplasm)
   Genes: HMPREF1423_RS07625 or WP_025452445.1

Subsystem: Vitamin A metabolism